One subsystem of Vibrio-natriegens-CCUG16371-M9 (27410/27410-2020-group-project-group-7_vibrio-natriegens), a genome-scale metabolic model of Vibrio natriegens: 4 reactions and 3 genes.
The model file names no subsystems; reactions are grouped by the subsystem or pathway that their identifiers have in BiGG, VMH, KEGG or MetaCyc, so a group may be only a fragment of its pathway.

- H2O + Cellobiose → 2 D-Glucose in the cytosol. Beta-glucosidase (EC 3.2.1.74), encoded by WP_065302331.1 or WP_065303876.1.
- H2O + Alpha,alpha'-Trehalose 6-phosphate → D-Fructose + D-Glucose 6-phosphate in the cytosol. Beta-fructofuranosidase, encoded by WP_065303297.1.
- H2O + Maltose 6'-phosphate → D-Glucose 6-phosphate + D-Glucose in the cytosol. Maltose 6  phosphate glucosidase (EC 3.2.1.122), encoded by WP_065303297.1.
- Maltose + Phosphate → D-Glucose + Beta D Glucose 1 phosphate in the cytosol. Maltose phosphorylase (EC 2.4.1.8), no gene assigned.

Subsystem: Starch and sucrose metabolism